Amino sugar and nucleotide sugar metabolism in Nitrospira moscoviensis
Subsystem of KBase model GCF_001273775.1, a genome-scale metabolic model of Nitrospira moscoviensis. It holds 8 reactions and 14 genes.
The model file names no subsystems; reactions are grouped by the subsystem or pathway that their identifiers have in BiGG, VMH, KEGG or MetaCyc, so a group may be only a fragment of its pathway.

- H2O + UDP-N-acetylglucosamine → UDP + N-Acetyl-D-mannosamine in the cytosol. UDP-N-acetyl-D-glucosamine 2-epimerase (EC 3.2.1.183, 5.1.3.14), encoded by NITMOv2_RS16010 and NITMOv2_RS15590. KEGG R00414.
- UDP-N-acetylglucosamine ⇌ UDP-N-acetyl-D-galactosamine in the cytosol. UDP-N-acetyl-D-glucosamine 4-epimerase (EC 5.1.3.2, 5.1.3.7), encoded by NITMOv2_RS16005 and NITMOv2_RS19155 and NITMOv2_RS09980 and NITMOv2_RS15640 and NITMOv2_RS09970 and NITMOv2_RS13390 and NITMOv2_RS13030. KEGG R00418.
- UDP-N-acetylglucosamine ⇌ UDP-N-acetyl-D-mannosamine in the cytosol. UDP-N-acetyl-D-glucosamine 2-epimerase (EC 5.1.3.14), encoded by NITMOv2_RS16010 and NITMOv2_RS15590. KEGG R00420.
- NADP + UDP-MurNAc ⇌ NADPH + H+ + UDP-N-acetylglucosamine enolpyruvate in the cytosol. UDP-N-acetylmuramate:NADP+ oxidoreductase (EC 1.1.1.158, 1.3.1.98), encoded by NITMOv2_RS02875. KEGG R03192.
- UDP-N-acetylglucosamine + Phosphoenolpyruvate ⇌ Phosphate + UDP-N-acetylglucosamine enolpyruvate in the cytosol. Phosphoenolpyruvate:UDP-N-acetyl-D-glucosamine 1-carboxyvinyl-transferase (EC 2.5.1.7), encoded by NITMOv2_RS03800. KEGG R00660.
- H2O + Chitobiose → 2 N-Acetyl-D-glucosamine in the cytosol. chitobiose N-acetylglucosaminohydrolase (EC 3.2.1.52), encoded by NITMOv2_RS00770. KEGG R00022.
- D-Glucosamine1-phosphate ⇌ D-Glucosamine phosphate in the cytosol. D-Glucosamine 1-phosphate 1,6-phosphomutase (EC 5.4.2.10), encoded by NITMOv2_RS08175 and NITMOv2_RS15955. KEGG R02060.
- Acetyl-CoA + D-Glucosamine1-phosphate → CoA + H+ + N-Acetyl-D-glucosamine1-phosphate in the cytosol. Acetyl-CoA:D-glucosamine-1-phosphate N-acetyltransferase (EC 2.3.1.157), no gene assigned. KEGG R05332.

Genes: NITMOv2_RS16010, NITMOv2_RS15590, NITMOv2_RS16005, NITMOv2_RS19155, NITMOv2_RS09980, NITMOv2_RS15640, NITMOv2_RS09970, NITMOv2_RS13390, NITMOv2_RS13030, NITMOv2_RS02875, NITMOv2_RS03800, NITMOv2_RS00770, NITMOv2_RS08175, NITMOv2_RS15955